# Cardiolipin Biosynthesis CL(16:0/20:4(5Z,8Z,11Z,14Z)/18:1(9Z)/18:1(9Z)) (SMP0092790, PW093811)

Organism: Rattus norvegicus
Category: Metabolic

## Summary
Cardiolipin (CL) is an important component of the inner mitochondrial membrane where it constitutes about 20% of the total lipid composition. It is essential for the optimal function of numerous enzymes that are involved in mitochondrial energy metabolism (Wikipedia). Cardiolipin biosynthesis occurs mainly in the mitochondria, but there also exists an alternative synthesis route for CDP-diacylglycerol that takes place in the endoplasmic reticulum. This second route may supplement this pathway. All membrane-localized enzymes are coloured dark green in the image. First, dihydroxyacetone phosphate (or glycerone phosphate) from glycolysis is used by the cytosolic enzyme glycerol-3-phosphate dehydrogenase [NAD(+)] to synthesize sn-glycerol 3-phosphate. Second, the mitochondrial outer membrane enzyme glycerol-3-phosphate acyltransferase esterifies an acyl-group to the sn-1 position of sn-glycerol 3-phosphate to form 1-acyl-sn-glycerol 3-phosphate (lysophosphatidic acid or LPA). Third, the enzyme 1-acyl-sn-glycerol-3-phosphate acyltransferase converts LPA into phosphatidic acid (PA or 1,2-diacyl-sn-glycerol 3-phosphate) by esterifying an acyl-group to the sn-2 position of the glycerol backbone. PA is then transferred to the inner mitochondrial membrane to continue cardiolipin synthesis. Fourth, magnesium-dependent phosphatidate cytidylyltransferase catalyzes the conversion of PA into CDP-diacylglycerol. Fifth, CDP-diacylglycerol--glycerol-3-phosphate 3-phosphatidyltransferase synthesizes phosphatidylglycerophosphate (PGP). Sixth, phosphatidylglycerophosphatase and protein-tyrosine phosphatase dephosphorylates PGP to form phosphatidylglycerol (PG). Last, cardiolipin synthase catalyzes the synthesis of cardiolipin by transferring a phosphatidyl group from a second CDP-diacylglycerol to PG. It requires a divalent metal cation cofactor.

## Proteins
Phosphatidate cytidylyltransferase (Cds2, G3V8W2); Phosphatidylglycerophosphatase and protein-tyrosine phosphatase 1 (Ptpmt1, G3V7B6); CDP-diacylglycerol--glycerol-3-phosphate 3-phosphatidyltransferase (Pgs1, D4A5W8); Cardiolipin synthase (CMP-forming) (Crls1, Q5U2V5); Glycerol-3-phosphate dehydrogenase [NAD(+)] (Gpd1l, D3ZAP9); Glycerol-3-phosphate acyltransferase 2, mitochondrial (Gpat2, D3ZI76); 1-acylglycerol-3-phosphate O-acyltransferase 1

## Metabolites
Arachidonyl-CoA; CDP-DG(16:0/20:4(5Z,8Z,11Z,14Z)); CDP-DG(18:1(9Z)/18:1(9Z)); CL(16:0/20:4(5Z,8Z,11Z,14Z)/18:1(9Z)/18:1(9Z)); Coenzyme A; Cytidine monophosphate; Cytidine triphosphate; Dihydroxyacetone phosphate; Glycerol 3-phosphate; Hydrogen Ion; LPA(16:0/0:0); NAD; NADH; PA(16:0/20:4(5Z,8Z,11Z,14Z)); PG(16:0/20:4(5Z,8Z,11Z,14Z)); PGP(16:0/20:4(5Z,8Z,11Z,14Z)); Palmityl-CoA; Phosphate; Pyrophosphate; Water

## Reactions
1. NADH + Dihydroxyacetone phosphate + Hydrogen Ion => NAD + Glycerol 3-phosphate; enzyme: Glycerol-3-phosphate dehydrogenase [NAD(+)], cytoplasmic (Gpd1l)
2. Palmityl-CoA + Glycerol 3-phosphate => Coenzyme A + LPA(16:0/0:0); enzyme: Glycerol-3-phosphate acyltransferase 2, mitochondrial (Gpat2)
3. Arachidonyl-CoA + LPA(16:0/0:0) => Coenzyme A + PA(16:0/20:4(5Z,8Z,11Z,14Z)); enzyme: 1-acylglycerol-3-phosphate O-acyltransferase 1
4. Transport: PA(16:0/20:4(5Z,8Z,11Z,14Z)) [Mitochondrial Outer Membrane] => PA(16:0/20:4(5Z,8Z,11Z,14Z)) [Mitochondrial Inner Membrane]
5. Cytidine triphosphate + PA(16:0/20:4(5Z,8Z,11Z,14Z)) => CDP-DG(16:0/20:4(5Z,8Z,11Z,14Z)) + Pyrophosphate; enzyme: Phosphatidate cytidylyltransferase (Cds2); EC 2.7.7.41
6. CDP-DG(16:0/20:4(5Z,8Z,11Z,14Z)) + Glycerol 3-phosphate => Cytidine monophosphate + PGP(16:0/20:4(5Z,8Z,11Z,14Z)); enzyme: CDP-diacylglycerol--glycerol-3-phosphate 3-phosphatidyltransferase (Pgs1); EC 2.7.8.5
7. Water + PGP(16:0/20:4(5Z,8Z,11Z,14Z)) => PG(16:0/20:4(5Z,8Z,11Z,14Z)) + Phosphate; enzyme: Phosphatidylglycerophosphatase and protein-tyrosine phosphatase 1 (Ptpmt1)
8. PG(16:0/20:4(5Z,8Z,11Z,14Z)) + CDP-DG(18:1(9Z)/18:1(9Z)) => Cytidine monophosphate + CL(16:0/20:4(5Z,8Z,11Z,14Z)/18:1(9Z)/18:1(9Z)); enzyme: Cardiolipin synthase (CMP-forming) (Crls1)

## Linked pathways
Glycolysis via Dihydroxyacetone phosphate